One subsystem of AGORA2 Escherichia coli O104 H4 str 11 02281, a genome-scale metabolic model of Escherichia coli O104 H4 str 11 02281, version 2.01: 20 reactions and 27 genes.

1. L-aspartate oxidase, EC 1.4.3.16
   L-aspartate + H2O + O2 -> Hydrogen peroxide + Ammonium + Oxaloacetate  (cytosol)
   Genes: BAE61_RS02350 or WP_001094498.1
   MetaNetX MNXR81763

2. L-aspartate oxidase, EC 1.4.3.16
   L-aspartate + Fumarate -> H+ + Iminoaspartate + Succinate  (cytosol)

3. quinolinate synthase, EC 4.1.99.-
   Dihydroxyacetone phosphate + Iminoaspartate -> 2 H2O + phosphate + quinolinate(2-)  (cytosol)
   Genes: 1240772.3.4098.peg
   MetaNetX MNXR84092

4. Nicotinate-Nucleotide Diphosphorylase (Carboxylating), EC 2.4.2.19
   2 H+ + 5-Phospho-alpha-D-ribose 1-diphosphate + quinolinate(2-) -> CO2 + Nicotinate D-ribonucleotide + Diphosphate  (cytosol)
   Genes: 1240772.3.3439.peg
   Rhea 12736; KEGG R03348; MetaNetX MNXR101980

5. Nicotinate-Nucleotide Adenylyltransferase, EC 2.7.7.1, 2.7.7.18
   ATP + H+ + Nicotinate D-ribonucleotide -> Deamino-NAD+ + Diphosphate  (cytosol)
   Genes: 1240772.3.3997.peg
   Rhea 22863; KEGG R03005; MetaNetX MNXR101978

6. NAD synthase (nh3), EC 6.3.1.5, 6.3.5.1
   ATP + Deamino-NAD+ + Ammonium -> AMP + H+ + NAD+ + Diphosphate  (cytosol)
   Genes: 1240772.3.4659.peg
   Rhea 21191; KEGG R00189; MetaNetX MNXR101897

7. NAD Synthase (Glutamine-Hydrolysing), EC 6.3.5.1
   ATP + Deamino-NAD+ + L-glutamine + H2O -> AMP + L-glutamate + H+ + NAD+ + Diphosphate  (cytosol)
   Genes: WP_000970109.1
   Rhea 24387; KEGG R00257; MetaNetX MNXR97678

8. Nicotinate-nucleotide dimethylbenzimidazole phosphoribosyltransferase, EC 2.4.2.21
   5,6-Dimethylbenzimidazole + Nicotinate D-ribonucleotide -> N1-(5-Phospho-alpha-D-ribosyl)-5,6-dimethylbenzimidazole + H+ + Nicotinate  (cytosol)
   Genes: BAE61_RS25510 or WP_001193802.1
   MetaNetX MNXR3837

9. NAPRTase, EC 2.4.2.11
   H+ + Nicotinate + 5-Phospho-alpha-D-ribose 1-diphosphate -> Nicotinate D-ribonucleotide + Diphosphate  (cytosol)
   Genes: BAE61_RS21705 or WP_001297200.1
   MetaNetX MNXR101910

10. Nicotinate D-Ribonucleotide Phosphohydrolase, EC 3.1.3.-, 3.1.3.5
   H2O + Nicotinate D-ribonucleotide -> Nicotinate D-ribonucleoside + phosphate  (cytosol)
   Genes: BAE61_RS19150
   Rhea 30938; KEGG R03346; MetaNetX MNXR102027

11. nucleotide phosphatase, EC 2.4.2.1
   H+ + Nicotinate + alpha-D-Ribose 1-phosphate <-> Nicotinate D-ribonucleoside + phosphate  (cytosol)
   Genes: BAE61_RS16510 or (WP_000084573.1 or WP_000224877.1)
   MetaNetX MNXR3856

12. L-aspartate oxidase, EC 1.4.3.16
   L-aspartate + O2 -> Hydrogen peroxide + H+ + Iminoaspartate  (cytosol)
   Genes: 1240772.3.482.peg
   MetaNetX MNXR81767

13. NAD Kinase, EC 2.7.1.23
   ATP + NAD+ -> ADP + H+ + NADP+  (cytosol)
   Genes: BAE61_RS02560
   Rhea 18632; KEGG R00104; MetaNetX MNXR101882

14. NAD kinase (dTTP), EC 2.7.1.23
   dTTP + NAD+ -> dTDP + H+ + NADP+  (cytosol)
   Genes: BAE61_RS02560
   MetaNetX MNXR94325

15. NADP phosphatase, EC 3.1.3.-, 3.1.3.1, 3.1.3.2
   H2O + NADP+ -> NAD+ + phosphate  (cytosol)
   Genes: WP_001299673.1

16. nicotinamide-nucleotide adenylyltransferase, EC 2.7.7.1, 2.7.7.18
   ATP + H+ + NMN -> NAD+ + Diphosphate  (cytosol)
   Genes: BAE61_RS16540 or BAE61_RS19855
   Rhea 21363; KEGG R00137; MetaNetX MNXR95841

17. NMN phosphatase, EC 3.1.3.2
   ADP + H+ + NMN -> ATP + N-Ribosylnicotinamide  (cytosol)
   Genes: BAE61_RS16540 or BAE61_RS16730
   MetaNetX MNXR4644

18. Purine-Nucleoside Phosphorylase, EC 2.4.2.-, 2.4.2.1
   phosphate + N-Ribosylnicotinamide <-> H+ + Nicotinamide + alpha-D-Ribose 1-phosphate  (cytosol)
   Genes: BAE61_RS16510 or (WP_000224877.1 or WP_000084573.1)
   KEGG R02294; MetaNetX MNXR103048

19. nicotinamidase, EC 3.5.1.19
   H2O + Nicotinamide -> Nicotinate + Ammonium  (cytosol)
   Genes: BAE61_RS23415
   MetaNetX MNXR83458

20. NAD(P) transhydrogenase (B-specific), EC 1.6.1.1
   NAD+ + NADPH <-> NADH + NADP+  (cytosol)
   Genes: (WP_001120810.1 or BAE61_RS13790) or BAE61_RS11845 or (BAE61_RS11840 or WP_000014036.1)
   MetaNetX MNXR3771

Subsystem: NAD metabolism